One subsystem of Psychrobacter_sp_S23_bc19_testmultiplegenomes (TheMEMOLab/SalmonMicrobialGenomeAtlas_SMGA), a genome-scale metabolic model of an organism or community that the file does not name: 21 reactions and 25 genes.

- Aminoacetaldehyde + H2O + NAD+ <=> Glycine + 2 H+ + NADH in the cytosol. aldehyde dehydrogenase (aminoacetaldehyde, nad[c]), encoded by Psychrobacter_sp._S23_bc19__testmultiplegenomes.RAST.CDS.539 or Psychrobacter_sp._S23_bc19__testmultiplegenomes.RAST.CDS.1558 or Psychrobacter_sp._S23_bc19__testmultiplegenomes.RAST.CDS.967.
- Acetate + ATP <=> Acetyl phosphate + ADP in the cytosol. acetate kinase (EC 2.7.2.1, 2.7.2.15), encoded by Psychrobacter_sp._S23_bc19__testmultiplegenomes.RAST.CDS.2566.
- Acetyl-CoA + phosphate <=> Acetyl phosphate + CoA in the cytosol. phosphotransacetylase (EC 2.3.1.8), encoded by Psychrobacter_sp._S23_bc19__testmultiplegenomes.RAST.CDS.2567.
- D-Glyceraldehyde + H+ + NADH <=> Glycerol + NAD+ in the cytosol. alcohol dehydrogenase (glycerol) (EC 1.1.1.21, 1.1.1.72), encoded by Psychrobacter_sp._S23_bc19__testmultiplegenomes.RAST.CDS.538 or Psychrobacter_sp._S23_bc19__testmultiplegenomes.RAST.CDS.1416 or Psychrobacter_sp._S23_bc19__testmultiplegenomes.RAST.CDS.1920.
- butanol + NAD+ <=> Butanal + H+ + NADH in the cytosol. alcohol dehydrogenase (butanol) (EC 1.1.1, 1.1.1.-), encoded by Psychrobacter_sp._S23_bc19__testmultiplegenomes.RAST.CDS.1560.
- H+ + NADH + Propanal <=> NAD+ + 1-Propanol in the cytosol. alcohol dehydrogenase Propanal, encoded by Psychrobacter_sp._S23_bc19__testmultiplegenomes.RAST.CDS.1920 or Psychrobacter_sp._S23_bc19__testmultiplegenomes.RAST.CDS.1416 or Psychrobacter_sp._S23_bc19__testmultiplegenomes.RAST.CDS.538.
- H+ + methylglyoxal + NADPH => hydroxyacetone + NADP+ in the cytosol. Aldose Reductase (Methylglyoxal) (EC 1.1.1, 1.1.1.-), encoded by Psychrobacter_sp._S23_bc19__testmultiplegenomes.RAST.CDS.1560.
- 2 Ferricytochrome c + L-lactate => 2 Ferrocytochrome C + 2 H+ + Pyruvate in the cytosol. L-Lactate dehydrogenase, irreversible, encoded by Psychrobacter_sp._S23_bc19__testmultiplegenomes.RAST.CDS.1262 or Psychrobacter_sp._S23_bc19__testmultiplegenomes.RAST.CDS.483.
- 2-Oxobutanoate + H+ + Pyruvate => (S)-2-Aceto-2-hydroxybutanoate + CO2 in the cytosol. 2-aceto-2-hydroxybutanoate synthase (EC 2.2.1.6), encoded by Psychrobacter_sp._S23_bc19__testmultiplegenomes.RAST.CDS.2193 or Psychrobacter_sp._S23_bc19__testmultiplegenomes.RAST.CDS.2192.
- D-lactate + NAD+ <=> H+ + NADH + Pyruvate in the cytosol. D-Lactate Dehydrogenase (EC 1.1.1.28), encoded by Psychrobacter_sp._S23_bc19__testmultiplegenomes.RAST.CDS.1261.
- CoA + NAD+ + Pyruvate => Acetyl-CoA + CO2 + NADH in the cytosol. pyruvate dehydrogenase (EC 1.2.1, 1.2.1.51, 1.2.4.1), encoded by Psychrobacter_sp._S23_bc19__testmultiplegenomes.RAST.CDS.783 or Psychrobacter_sp._S23_bc19__testmultiplegenomes.RAST.CDS.928 or Psychrobacter_sp._S23_bc19__testmultiplegenomes.RAST.CDS.929.
- Acetaldehyde + CoA + NAD+ <=> Acetyl-CoA + H+ + NADH in the cytosol. acetaldehyde dehydrogenase (acetylating) (EC 1.2.1.10), encoded by Psychrobacter_sp._S23_bc19__testmultiplegenomes.RAST.CDS.538 or Psychrobacter_sp._S23_bc19__testmultiplegenomes.RAST.CDS.1416 or Psychrobacter_sp._S23_bc19__testmultiplegenomes.RAST.CDS.1920.
- Acetyl-CoA + Carboxybiotin-carboxyl-carrier protein => Holocarboxylase (biotin covalent bound to Lys residue of apoC) + Malonyl-CoA in the cytosol. Acetyl-CoA:carbon-dioxide ligase (ADP-forming), encoded by Psychrobacter_sp._S23_bc19__testmultiplegenomes.RAST.CDS.2621 and Psychrobacter_sp._S23_bc19__testmultiplegenomes.RAST.CDS.2255.
- H+ + Pyruvate => Acetaldehyde + CO2 in the cytosol. pyruvate decarboxylase (EC 4.1.1.1), encoded by Psychrobacter_sp._S23_bc19__testmultiplegenomes.RAST.CDS.1657.
- L-lactate + Ubiquinone-8 => Pyruvate + Ubiquinol-8 in the cytosol. L-Lactate dehydrogenase (ubiquinone) (EC 1.1.2.3), encoded by Psychrobacter_sp._S23_bc19__testmultiplegenomes.RAST.CDS.1262 or Psychrobacter_sp._S23_bc19__testmultiplegenomes.RAST.CDS.483.
- L-lactate + Menaquinone 8 => Menaquinol 8 + Pyruvate in the cytosol. L-Lactate dehydrogenase (menaquinone) (EC 1.1.2.3), encoded by Psychrobacter_sp._S23_bc19__testmultiplegenomes.RAST.CDS.483 or Psychrobacter_sp._S23_bc19__testmultiplegenomes.RAST.CDS.1262.
- L-malate + NADP+ => CO2 + NADPH + Pyruvate in the cytosol. Malic Enzyme (NADP) (EC 1.1.1.40), encoded by Psychrobacter_sp._S23_bc19__testmultiplegenomes.RAST.CDS.1577.
- H+ + Oxaloacetate + phosphate <=> CO2 + H2O + Phosphoenolpyruvate in the cytosol. phosphoenolpyruvate carboxylase, reversible, encoded by Psychrobacter_sp._S23_bc19__testmultiplegenomes.RAST.CDS.1263.
- H2O + (R)-S-lactoylglutathionate(1-) => Reduced glutathione + H+ + D-lactate in the cytosol. Hydroxyacylglutathione Hydrolase (EC 3.1.2.6), encoded by Psychrobacter_sp._S23_bc19__testmultiplegenomes.RAST.CDS.1420.
- Reduced glutathione + methylglyoxal => (R)-S-lactoylglutathionate(1-) in the cytosol. Lactoylglutathione Lyase (EC 4.4.1.5), encoded by Psychrobacter_sp._S23_bc19__testmultiplegenomes.RAST.CDS.2537 or Psychrobacter_sp._S23_bc19__testmultiplegenomes.RAST.CDS.2596.
- D-lactate + Ubiquinone-8 => Pyruvate + Ubiquinol-8 in the cytosol. D-lactate dehydrogenase, encoded by Psychrobacter_sp._S23_bc19__testmultiplegenomes.RAST.CDS.1261.

Genes: Psychrobacter_sp._S23_bc19__testmultiplegenomes.RAST.CDS.539, Psychrobacter_sp._S23_bc19__testmultiplegenomes.RAST.CDS.1558, Psychrobacter_sp._S23_bc19__testmultiplegenomes.RAST.CDS.967, Psychrobacter_sp._S23_bc19__testmultiplegenomes.RAST.CDS.538, Psychrobacter_sp._S23_bc19__testmultiplegenomes.RAST.CDS.1416, Psychrobacter_sp._S23_bc19__testmultiplegenomes.RAST.CDS.1920, Psychrobacter_sp._S23_bc19__testmultiplegenomes.RAST.CDS.2621, Psychrobacter_sp._S23_bc19__testmultiplegenomes.RAST.CDS.2255, Psychrobacter_sp._S23_bc19__testmultiplegenomes.RAST.CDS.2193, Psychrobacter_sp._S23_bc19__testmultiplegenomes.RAST.CDS.2192, Psychrobacter_sp._S23_bc19__testmultiplegenomes.RAST.CDS.2566, Psychrobacter_sp._S23_bc19__testmultiplegenomes.RAST.CDS.1560, Psychrobacter_sp._S23_bc19__testmultiplegenomes.RAST.CDS.1420, Psychrobacter_sp._S23_bc19__testmultiplegenomes.RAST.CDS.1261, Psychrobacter_sp._S23_bc19__testmultiplegenomes.RAST.CDS.2537, Psychrobacter_sp._S23_bc19__testmultiplegenomes.RAST.CDS.2596, Psychrobacter_sp._S23_bc19__testmultiplegenomes.RAST.CDS.1262, Psychrobacter_sp._S23_bc19__testmultiplegenomes.RAST.CDS.483, Psychrobacter_sp._S23_bc19__testmultiplegenomes.RAST.CDS.1577, Psychrobacter_sp._S23_bc19__testmultiplegenomes.RAST.CDS.783, Psychrobacter_sp._S23_bc19__testmultiplegenomes.RAST.CDS.928, Psychrobacter_sp._S23_bc19__testmultiplegenomes.RAST.CDS.929, Psychrobacter_sp._S23_bc19__testmultiplegenomes.RAST.CDS.1263, Psychrobacter_sp._S23_bc19__testmultiplegenomes.RAST.CDS.2567, Psychrobacter_sp._S23_bc19__testmultiplegenomes.RAST.CDS.1657

Subsystem: Pyruvate metabolism